Nucleotide interconversion in Streptococcus pyogenes MGAS315
Subsystem of AGORA2 Streptococcus pyogenes MGAS315, a genome-scale metabolic model of Streptococcus pyogenes MGAS315, version 2.01. It holds 52 reactions and 26 genes.

1. Adenylate Kinase (ADK1), EC 2.7.4.3
   AMP + ATP <=> 2 ADP  (cytosol)
   Genes: SPYM3_RS00475
   Rhea 12976; KEGG R00127; MetaNetX MNXR95450

2. Adenylate Cyclase (ADNCYC), EC 4.6.1.1
   ATP => 3,5-cyclic AMP(1-) + Diphosphate  (cytosol)
   Genes: SPYM3_RS04270 or SPYM3_RS04270
   Rhea 15392; KEGG R00089; MetaNetX MNXR95444

3. ADPribose Diphosphatase (ADPRDP), EC 3.6.1.13
   ADPribose + H2O => AMP + 2 H+ + alpha-D-Ribose 5-phosphate  (cytosol)
   Genes: SPYM3_RS01865
   MetaNetX MNXR95480

4. 3, 5-Bisphosphate Nucleotidase (BPNT), EC 3.1.3.7, 3.1.3.97
   H2O + adenosine 3,5-bismonophosphate(4-) => AMP + phosphate  (cytosol)
   Rhea 10043; KEGG R00188; MetaNetX MNXR96321

5. ATPcytidine 5-Phosphotransferase (CYTDK1), EC 2.7.1.213, 2.7.1.48
   ATP + Cytidine => ADP + CMP + H+  (cytosol)
   Genes: SPYM3_RS05520
   Rhea 24677; KEGG R00513; MetaNetX MNXR97041

6. cytidine kinase (GTP) (CYTDK2), EC 2.7.1.213, 2.7.1.48
   Cytidine + GTP => CMP + GDP + H+  (cytosol)
   Genes: SPYM3_RS05520
   Rhea 28165; KEGG R00517; MetaNetX MNXR97042

7. Cytidylate Kinase (CMP) (CYTK1), EC 2.7.4.14, 2.7.4.25
   ATP + CMP <=> ADP + CDP  (cytosol)
   Genes: SPYM3_RS03010
   Rhea 11603; KEGG R00512; MetaNetX MNXR97047

8. Nucleoside-Diphosphate Kinase (ATP:CDP) (NDPK3), EC 2.7.4.6
   ATP + CDP <=> ADP + CTP  (cytosol)
   Genes: SPYM3_RS03250
   Rhea 25240; KEGG R00570; MetaNetX MNXR101936

9. ribonucleoside-triphosphate reductase (CTP) (RNTR3), EC 1.17.4.2
   CTP + Reduced thioredoxin => dCTP + H2O + Oxidized thioredoxin  (cytosol)
   Genes: SPYM3_RS09310
   KEGG R02022; MetaNetX MNXR104076

10. Nucleoside-Diphosphate Kinase (ATP:dCDP) (NDPK7), EC 2.7.4.6
   ATP + dCDP <=> ADP + dCTP  (cytosol)
   Genes: SPYM3_RS03250
   Rhea 27681; KEGG R02326; MetaNetX MNXR101939

11. Ribonucleoside-Diphosphate Reductase (CDP) (RNDR3), EC 1.17.4.1
   CDP + Reduced thioredoxin => dCDP + H2O + Oxidized thioredoxin  (cytosol)
   Genes: (SPYM3_RS05560 or SPYM3_RS01805) and (SPYM3_RS01815 or SPYM3_RS05555) and (SPYM3_RS08870 or SPYM3_RS01810)
   KEGG R02024; MetaNetX MNXR104064

12. Cytidylate Kinase (dCMP) (CYTK2), EC 2.7.4.13, 2.7.4.14, 2.7.4.25
   ATP + dCMP <=> ADP + dCDP  (cytosol)
   Genes: SPYM3_RS03010
   Rhea 25097; KEGG R01665; MetaNetX MNXR97053

13. Deoxyuridine Kinase (ATP:Deoxyuridine) (DURIK1), EC 2.7.1.145, 2.7.1.21
   ATP + Deoxyuridine => ADP + dUMP + H+  (cytosol)
   Genes: SPYM3_RS04340
   Rhea 28209; KEGG R02099; MetaNetX MNXR97817

14. Thymidylate Synthase (TMDS), EC 2.1.1.45
   dUMP + 5,10-Methylenetetrahydrofolate => 7,8-Dihydrofolate + dTMP  (cytosol)
   Genes: SPYM3_RS03335
   KEGG R02101; MetaNetX MNXR104889

15. DTMP Kinase (DTMPK), EC 2.7.4.12, 2.7.4.13, 2.7.4.9
   ATP + dTMP => ADP + dTDP  (cytosol)
   Genes: SPYM3_RS01730
   Rhea 13520; KEGG R02094; MetaNetX MNXR97804

16. Nucleoside-Diphosphate Kinase (ATP:dTDP) (NDPK4), EC 2.7.4.6
   ATP + dTDP <=> ADP + dTTP  (cytosol)
   Genes: SPYM3_RS03250
   Rhea 27685; KEGG R02093; MetaNetX MNXR101937

17. Deoxyuridine Phosphorylase (DURIPP), EC 2.4.2.1, 2.4.2.2, 2.4.2.3, 2.4.2.4
   Deoxyuridine + phosphate <=> 2-Deoxy-D-ribose 1-phosphate + uracil  (cytosol)
   Genes: SPYM3_RS03390 or SPYM3_RS03385
   Rhea 22827; KEGG R02484; MetaNetX MNXR97818

18. Guanylate Kinase (GMP:ATP) (GK1), EC 2.7.4.8
   ATP + GMP <=> ADP + GDP  (cytosol)
   Genes: SPYM3_RS07200
   Rhea 20783; KEGG R00332; MetaNetX MNXR100144

19. GMP Reductase (GMPR), EC 1.7.1.7
   GMP + 2 H+ + NADPH => IMP + NADP+ + Ammonium  (cytosol)
   Genes: SPYM3_RS04315
   Rhea 17188; KEGG R01134; MetaNetX MNXR100382

20. Adenylosuccinate Synthase (ADSS), EC 6.3.4.4
   L-aspartate + GTP + IMP => N6-(1,2-Dicarboxyethyl)-AMP + GDP + 2 H+ + phosphate  (cytosol)
   Genes: SPYM3_RS00885
   Rhea 15756; KEGG R01135; MetaNetX MNXR95495

21. IMP Dehydrogenase (IMPD), EC 1.1.1.205
   H2O + IMP + NAD+ => H+ + NADH + Xanthosine 5-phosphate  (cytosol)
   Genes: SPYM3_RS09615
   Rhea 11711; KEGG R01130; MetaNetX MNXR100830

22. 5-Nucleotidase (XMP) (NTD10), EC 3.1.3.5
   H2O + Xanthosine 5-phosphate => phosphate + xanthosine  (cytosol)
   Genes: SPYM3_RS03285
   Rhea 28533; KEGG R02719; MetaNetX MNXR102029

23. Purine-Nucleoside Phosphorylase (Xanthosine) (PUNP7), EC 2.4.2.-, 2.4.2.1
   phosphate + xanthosine <=> alpha-D-Ribose 1-phosphate + Xanthine  (cytosol)
   Genes: SPYM3_RS03390 or SPYM3_RS03385
   Rhea 27641; KEGG R02297; MetaNetX MNXR103349

24. Purine-Nucleoside Phosphorylase (Adenosine) (PUNP1), EC 2.4.2.1
   Adenosine + phosphate <=> Adenine + alpha-D-Ribose 1-phosphate  (cytosol)
   Genes: SPYM3_RS03385 or SPYM3_RS03390
   Rhea 27645; KEGG R01561; MetaNetX MNXR103343

25. Nucleoside-Diphosphate Kinase (ATP:GDP) (NDPK1), EC 2.7.4.6
   ATP + GDP <=> ADP + GTP  (cytosol)
   Genes: SPYM3_RS03250
   Rhea 27689; KEGG R00330; MetaNetX MNXR96119

26. Nucleoside-Diphosphate Kinase (ATP:UDP) (NDPK2), EC 2.7.4.6
   ATP + UDP <=> ADP + UTP  (cytosol)
   Genes: SPYM3_RS03250
   Rhea 25101; KEGG R00156; MetaNetX MNXR101935

27. CTP Synthase (NH3) (CTPS1), EC 6.3.4.2
   ATP + Ammonium + UTP => ADP + CTP + 2 H+ + phosphate  (cytosol)
   Genes: SPYM3_RS08475
   Rhea 16600; KEGG R00571; MetaNetX MNXR96944

28. UTPcytidine 5-phosphotransferase (CYTDK4), EC 2.7.1.48
   Cytidine + UTP => CMP + H+ + UDP  (cytosol)
   Genes: SPYM3_RS05520
   MetaNetX MNXR73672

29. ribonucleoside-triphosphate reductase (UTP) (RNTR4), EC 1.17.4.2
   Reduced thioredoxin + UTP => dUTP + H2O + Oxidized thioredoxin  (cytosol)
   Genes: SPYM3_RS09310
   KEGG R02023; MetaNetX MNXR104079

30. Nucleoside-Diphosphate Kinase (ATP:dUDP) (NDPK6), EC 2.7.4.6
   ATP + dUDP <=> ADP + dUTP  (cytosol)
   Genes: SPYM3_RS03250
   Rhea 28585; KEGG R02331; MetaNetX MNXR101938

31. 5-Nucleotidase (AMP) (NTD7), EC 3.1.3.5
   AMP + H2O => Adenosine + phosphate  (cytosol)
   Genes: SPYM3_RS03285
   Rhea 29378; KEGG R00183; MetaNetX MNXR102037

32. 5-Nucleotidase (GMP) (NTD9), EC 3.1.3.5
   GMP + H2O => Guanosine + phosphate  (cytosol)
   Genes: SPYM3_RS03285
   Rhea 27717; KEGG R01227; MetaNetX MNXR100381

33. Ribonucleoside-Diphosphate Reductase (ADP) (RNDR1), EC 1.17.4.1
   ADP + Reduced thioredoxin => dADP + H2O + Oxidized thioredoxin  (cytosol)
   Genes: (SPYM3_RS01810 or SPYM3_RS08870) and (SPYM3_RS05560 or SPYM3_RS01805) and (SPYM3_RS01815 or SPYM3_RS05555)
   KEGG R02017; MetaNetX MNXR104060

34. guanylate kinase (GMPdATP) (GK2), EC 2.7.4.8
   dATP + GMP <=> dADP + GDP  (cytosol)
   Genes: SPYM3_RS07200
   MetaNetX MNXR69139

35. Nucleoside-Diphosphate Kinase (ATP:dADP) (NDPK8), EC 2.7.4.6
   ATP + dADP <=> ADP + dATP  (cytosol)
   Genes: SPYM3_RS03250
   Rhea 27677; KEGG R01137; MetaNetX MNXR101940

36. ATP:AMP Phosphotransferase Ec:2.7.4.11 (r0345)
   ATP + dAMP(2-) <=> ADP + dADP  (cytosol)
   Genes: SPYM3_RS00475
   MetaNetX MNXR68634

37. Ribonucleoside-Diphosphate Reductase (GDP) (RNDR2), EC 1.17.4.1
   GDP + Reduced thioredoxin => dGDP + H2O + Oxidized thioredoxin  (cytosol)
   Genes: (SPYM3_RS05560 or SPYM3_RS01805) and (SPYM3_RS05555 or SPYM3_RS01815) and (SPYM3_RS08870 or SPYM3_RS01810)
   KEGG R02019; MetaNetX MNXR104062

38. Deoxyguanylate Kinase (dGMP:ATP) (DGK1), EC 2.7.4.12, 2.7.4.13, 2.7.4.8
   ATP + dGMP <=> ADP + dGDP  (cytosol)
   Genes: SPYM3_RS07200
   Rhea 12700; KEGG R02090; MetaNetX MNXR97320

39. Nucleoside-Diphosphate Kinase (ATP:dGDP) (NDPK5), EC 2.7.4.6
   ATP + dGDP <=> ADP + dGTP  (cytosol)
   Genes: SPYM3_RS03250
   Rhea 27693; KEGG R01857; MetaNetX MNXR96118

40. Nucleoside triphosphate tripolyhydrolase (NTPTP1), EC 3.1.5.1
   dGTP + H2O => Deoxyguanosine + triphosphate(5-)  (cytosol)
   Genes: SPYM3_RS02520
   MetaNetX MNXR69563

41. ATP:Deoxyguanosine 5-Phosphotransferase (r0456), EC 2.7.1.113
   ATP + Deoxyguanosine => ADP + dGMP + H+  (cytosol)
   Genes: SPYM3_RS00730 and SPYM3_RS00730
   MetaNetX MNXR1527

42. 5-Nucleotidase (dGMP) (NTD8), EC 3.1.3.5, 3.1.3.89
   dGMP + H2O => Deoxyguanosine + phosphate  (cytosol)
   Genes: SPYM3_RS03285
   Rhea 29382; KEGG R01968; MetaNetX MNXR102038

43. adenylate kinase (Inorganic triphosphate) (ADK2), EC 2.7.4.3
   AMP + triphosphate(5-) <=> ADP + Diphosphate  (cytosol)
   Genes: SPYM3_RS00475
   MetaNetX MNXR480

44. Ribonucleoside-Diphosphate Reductase (UDP) (RNDR4), EC 1.17.4.1
   Reduced thioredoxin + UDP => dUDP + H2O + Oxidized thioredoxin  (cytosol)
   Genes: (SPYM3_RS01805 or SPYM3_RS05560) and (SPYM3_RS01815 or SPYM3_RS05555) and (SPYM3_RS01810 or SPYM3_RS08870)
   KEGG R02018; MetaNetX MNXR104066

45. ribonucleoside-triphosphate reductase (ATP) (RNTR1), EC 1.17.4.2
   ATP + Reduced thioredoxin => dATP + H2O + Oxidized thioredoxin  (cytosol)
   Genes: SPYM3_RS09310
   KEGG R02014; MetaNetX MNXR104070

46. ribonucleoside-triphosphate reductase (GTP) (RNTR2), EC 1.17.4.2
   GTP + Reduced thioredoxin => dGTP + H2O + Oxidized thioredoxin  (cytosol)
   Genes: SPYM3_RS09310
   KEGG R02020; MetaNetX MNXR104073

47. Thymidine Kinase (ATP:Thymidine) (TMDK1), EC 2.7.1.145, 2.7.1.21
   ATP + Thymidine => ADP + dTMP + H+  (cytosol)
   Genes: SPYM3_RS04340
   KEGG R01567; MetaNetX MNXR104885

48. uridylate kinase (UMP) (URIDK1), EC 2.7.4.22
   ATP + UMP => ADP + UDP  (cytosol)

49. ITPcytidine 5-phosphotransferase (CYTDK3), EC 2.7.4.14
   Cytidine + ITP(3-) => CMP + H+ + IDP(3-)  (cytosol)
   Genes: SPYM3_RS03010
   MetaNetX MNXR73711

50. Nucleoside-Diphosphate Kinase (ATP:IDP) (NDPK9), EC 2.7.4.6
   ATP + IDP(3-) <=> ADP + ITP(3-)  (cytosol)
   Genes: SPYM3_RS03250
   Rhea 30350; KEGG R00722; MetaNetX MNXR101941

51. Deoxyadenosine Kinase (DADNK), EC 2.7.1.145, 2.7.1.74, 2.7.1.76
   ATP + 2-deoxyadenosine => ADP + dAMP(2-) + H+  (cytosol)
   Genes: SPYM3_RS00730 and SPYM3_RS00730
   Rhea 23455; KEGG R02089; MetaNetX MNXR97079

52. 5-Nucleotidase (dAMP) (NTD6), EC 3.1.3.5, 3.1.3.89
   dAMP(2-) + H2O => 2-deoxyadenosine + phosphate  (cytosol)
   Genes: SPYM3_RS03285
   Rhea 29374; KEGG R02088; MetaNetX MNXR102036